BiGGr 562_30433: Arginine and proline metabolism
Organism: Escherichia coli (genome 562.30433)
38 reactions and 39 genes.
The model file names no subsystems; reactions are grouped by the subsystem or pathway that their identifiers have in BiGG, VMH, KEGG or MetaCyc, so a group may be only a fragment of its pathway.

- N(2)-acetyl-L-ornithine + H2O -> acetate + L-ornithinium(1+) in the cytosol. acetylornithine deacetylase (EC 3.5.1.14, 3.5.1.16), encoded by MEKAAHDD_04668.
- carbamoyl phosphate(2-) + L-ornithinium(1+) <-> L-citrulline + hydron + phosphate in the cytosol. ornithine carbamoyltransferase, encoded by MEKAAHDD_05038 or MEKAAHDD_05038.
- L-aspartate(1-) + ATP(4-) + L-citrulline -> adenosine 5'-monophosphate(2-) + (N(omega)-L-arginino)succinate(1-) + hydron + diphosphate(3-) in the cytosol. argininosuccinate synthase (EC 6.3.4.5), encoded by MEKAAHDD_03848.
- (N(omega)-L-arginino)succinate(1-) <-> L-argininium(1+) + fumarate(2-) in the cytosol. argininosuccinate lyase (EC 4.3.2.1), encoded by MEKAAHDD_04671.
- L-argininium(1+) + hydron -> agmatinium(2+) + CO2 in the cytosol. arginine decarboxylase (EC 4.1.1.19), encoded by MEKAAHDD_04882.
- agmatinium(2+) + H2O -> 1,4-butanediammonium + carbamimidic acid in the cytosol. agmatinase (EC 3.5.3.11), encoded by MEKAAHDD_03539.
- 2-oxoglutarate(2-) + 1,4-butanediammonium -> 4-ammoniobutanal + L-glutamate(1-) in the cytosol. Putrescine Transaminase (EC 2.6.1.29, 2.6.1.82), encoded by MEKAAHDD_03749.
- 4-ammoniobutanal + H2O + NAD(1-) -> gamma-aminobutyric acid + 2 hydron + NADH(2-) in the cytosol. Aminobutyraldehyde dehydrogenase (EC 1.2.1.-, 1.2.1.19, 1.2.1.3), encoded by MEKAAHDD_01854.
- gamma-aminobutyric acid + 2-oxoglutarate(2-) -> L-glutamate(1-) + 4-oxobutanoate in the cytosol. 4-aminobutyrate transaminase (EC 2.6.1.19), encoded by MEKAAHDD_03204 or MEKAAHDD_01577.
- N(2)-acetyl-L-ornithine + 2-oxoglutarate(2-) <-> 2-acetamido-5-oxopentanoate + L-glutamate(1-) in the cytosol. acetylornithine transaminase (EC 2.6.1.11), encoded by MEKAAHDD_02183 or MEKAAHDD_04033 or MEKAAHDD_03204 or MEKAAHDD_01577.
- 2-acetamido-5-oxopentanoate + NADP(3-) + phosphate <-> N-acetyl-L-gamma-glutamyl phosphate(3-) + hydron + NADPH(4-) in the cytosol. N-acetyl-g-glutamyl-phosphate reductase (EC 1.2.1.38), encoded by MEKAAHDD_04669.
- L-gamma-glutamyl phosphate(2-) + hydron + NADPH(4-) -> L-glutamic 5-semialdehyde zwitterion + NADP(3-) + phosphate in the cytosol. glutamate-5-semialdehyde dehydrogenase (EC 1.2.1.41), encoded by MEKAAHDD_00305.
- L-glutamic 5-semialdehyde zwitterion -> (S)-1-pyrroline-5-carboxylate + H2O + hydron in the cytosol. L-glutamate 5-semialdehyde dehydratase (spontaneous), spontaneous (no gene).
- (S)-S-adenosyl-L-methionine + hydron -> S-adenosylmethioninaminium + CO2 in the cytosol. adenosylmethionine decarboxylase (EC 4.1.1.50), encoded by MEKAAHDD_00115.
- S-adenosylmethioninaminium + 1,4-butanediammonium -> 5'-S-methyl-5'-thioadenosine + hydron + spermidine(3+) in the cytosol. spermidine synthase (EC 2.5.1.16), encoded by MEKAAHDD_00116.
- 5'-S-methyl-5'-thioadenosine + H2O -> S-methyl-5-thio-D-ribofuranose + adenine in the cytosol. methylthioadenosine nucleosidase (EC 3.2.2.16, 3.2.2.9), encoded by MEKAAHDD_00155.
- (S)-1-pyrroline-5-carboxylate + 2 hydron + NADPH(4-) -> NADP(3-) + L-proline in the cytosol. pyrroline-5-carboxylate reductase (EC 1.5.1.2), encoded by MEKAAHDD_00414.
- H2O + NADP(3-) + 4-oxobutanoate -> 2 hydron + NADPH(4-) + succinate(2-) in the cytosol. succinate-semialdehyde dehydrogenase (NADP) (EC 1.2.1.16, 1.2.1.79), encoded by MEKAAHDD_01765 or MEKAAHDD_03203.
- 2 H2O + 2 hydron + N(2)-(3-carboxylatopropionyl)-L-arginine(1-) -> CO2 + 2 ammonium + N(2)-succinyl-L-ornithinate(1-) in the cytosol. Succinylarginine dihydrolase (EC 3.5.3.23), encoded by MEKAAHDD_02180.
- 2-oxoglutarate(2-) + N(2)-succinyl-L-ornithinate(1-) -> L-glutamate(1-) + N-succinyl-L-glutamic 5-semialdehyde(2-) in the cytosol. Succinylornithine transaminase (EC 2.6.1.81), encoded by MEKAAHDD_02183.
- ATP(4-) + L-glutamate(1-) -> ADP(3-) + L-gamma-glutamyl phosphate(2-) in the cytosol. glutamate 5-kinase (EC 2.7.2.11), encoded by MEKAAHDD_00304.
- acetyl-CoA(4-) + L-glutamate(1-) -> N-acetyl-L-glutamate(2-) + coenzyme A(4-) + hydron in the cytosol. N-acetylglutamate synthase (EC 2.3.1.1), encoded by MEKAAHDD_03376.
- N-acetyl-L-glutamate(2-) + ATP(4-) -> N-acetyl-L-gamma-glutamyl phosphate(3-) + ADP(3-) in the cytosol. acetylglutamate kinase (EC 2.7.2.8), encoded by MEKAAHDD_04670.
- hydron + L-ornithinium(1+) -> CO2 + 1,4-butanediammonium in the cytosol. Ornithine Decarboxylase (EC 4.1.1.17), encoded by MEKAAHDD_03569 or MEKAAHDD_00714.
- H2O + NAD(1-) + N-succinyl-L-glutamic 5-semialdehyde(2-) -> 2 hydron + NADH(2-) + N-(3-carboxylatopropanoyl)-L-glutamate(3-) in the cytosol. Succinylglutamic semialdehyde dehydrogenase (EC 1.2.1.71), encoded by MEKAAHDD_02181.
- H2O + N-(3-carboxylatopropanoyl)-L-glutamate(3-) -> L-glutamate(1-) + succinate(2-) in the cytosol. Succinylglutamate desuccinylase (EC 3.5.1.96), encoded by MEKAAHDD_02179.
- L-proline + ubiquinone-8 -> (S)-1-pyrroline-5-carboxylate + hydron + ubiquinol-8 in the cytosol. Proline dehydrogenase (q8), encoded by MEKAAHDD_01109.
- (S)-1-pyrroline-5-carboxylate + 2 H2O + NAD(1-) -> L-glutamate(1-) + hydron + NADH(2-) in the cytosol. 1-pyrroline-5-carboxylate dehydrogenase (EC 1.2.1.88, 1.5.1.12), encoded by MEKAAHDD_01109.
- ATP(4-) + glutathionate(1-) + spermidine(3+) -> ADP(3-) + glutathionylspermidinium(2+) + hydron + phosphate in the cytosol. Glutathionylspermidine synthetase (EC 6.3.1.8, 6.3.1.9), encoded by MEKAAHDD_03672.
- glutathionylspermidinium(2+) + H2O -> glutathionate(1-) + spermidine(3+) in the cytosol. Glutathionylspermidine amidase (EC 3.5.1.-, 3.5.1.78), encoded by MEKAAHDD_03672.
- acetyl-CoA(4-) + spermidine(3+) -> N(1)-acetylspermidinium(2+) + coenzyme A(4-) + hydron in the cytosol. Spermidine acetyltransferase (EC 2.3.1.57), encoded by MEKAAHDD_01977.
- acetyl-CoA(4-) + spermidine(3+) -> coenzyme A(4-) + hydron + N(8)-acetylspermidinium(2+) in the cytosol. Spermidine acetyltransferase (N8) (EC 2.3.1.57, 2.6.1.29), encoded by MEKAAHDD_01977.
- cadaverine(2+) + S-adenosylmethioninaminium -> 5'-S-methyl-5'-thioadenosine + hydron + aminopropylcadaverine(3+) in the cytosol. aminopropylcadaverine synthase (EC 2.5.1, 2.5.1.16), encoded by MEKAAHDD_00116.
- H2O + NAD(1-) + 4-oxobutanoate -> 2 hydron + NADH(2-) + succinate(2-) in the cytosol. succinate-semialdehyde dehydrogenase (NAD) (EC 1.2.1.16, 1.2.1.24), encoded by MEKAAHDD_01765.
- L-argininium(1+) + succinyl-CoA(5-) -> coenzyme A(4-) + hydron + N(2)-(3-carboxylatopropionyl)-L-arginine(1-) in the cytosol. Arginine succinyltransferase (EC 2.3.1.109), encoded by MEKAAHDD_02182.
- 2 ATP(4-) + L-glutamine + H2O + hydrogencarbonate -> 2 ADP(3-) + carbamoyl phosphate(2-) + L-glutamate(1-) + 2 hydron + phosphate in the cytosol. carbamoyl-phosphate synthase (glutamine-hydrolysing) (EC 6.3.5.5), encoded by MEKAAHDD_00029 and MEKAAHDD_00030.
- L-argininium(1+) + hydron -> agmatinium(2+) + CO2 in the periplasm. arginine decarboxylase (EC 4.1.1.19), encoded by MEKAAHDD_03541.
- H2O + L-prolinylglycine zwitterion -> glycine + L-proline in the cytosol. aminopeptidase (pro-gly), encoded by MEKAAHDD_03051 or MEKAAHDD_00983 or MEKAAHDD_05044 or MEKAAHDD_00299.